Folate biosynthesis in Roseiflexus castenholzii (strain DSM 13941 / HLO8)
Subsystem of Path2Models BMID000000141370, a genome-scale metabolic model of Roseiflexus castenholzii (strain DSM 13941 / HLO8). It holds 20 reactions and 13 genes.
The model assigns no subsystems; reactions are grouped by the KEGG pathway of their KEGG reaction, so a group may be only a fragment of its pathway. Arrows are two-way because the pipeline did not curate directions.

1. 7,8-dihydropteroate:L-glutamate ligase (ADP-forming) (MNXR32670_i), EC 6.3.2.12, 6.3.2.17
   H(+) + dihydrofolate(2-) + ADP + phosphate <=> ATP + L-glutamate + 7,8-dihydropteroate  (intracellular)
   Genes: Rcas_0087 or MetaCyc_GH89_89_MONOMER

2. Tetrahydrofolyl-[Glu](n):L-glutamate gamma-ligase (ADP-forming) (MNXR36005_i), EC 6.3.2.17
   Tetrahydrofolyl-[Glu](n) + ATP + L-glutamate <=> Tetrahydrofolyl-[Glu](n) + ADP + phosphate  (intracellular)
   Genes: Rcas_0087

3. Tetrahydrofolate:L-glutamate gamma-ligase (ADP-forming) (MNXR55940_i), EC 6.3.2.17
   ATP + (6S)-5,6,7,8-tetrahydrofolate + L-glutamate <=> a tetrahydrofolate-glutamate + ADP + phosphate  (intracellular)
   Genes: Rcas_0087

4. chorismate:L-glutamine aminotransferase (MNXR30623_i), EC 2.6.1.85
   chorismate(2-) + L-glutamine zwitterion <=> 4-amino-4-deoxychorismate(1-) + L-glutamate  (intracellular)
   Genes: MetaCyc_GH89_1503_MONOMER

5. 4-amino-4-deoxychorismate pyruvate-lyase (MNXR467_i), EC 4.1.3.38
   H(+) + pyruvate + 4-aminobenzoate <=> 4-amino-4-deoxychorismate(1-)  (intracellular)

6. ATP:2-amino-4-hydroxy-6-hydroxymethyl-7,8-dihydropteridine 6'-pyrophosphotransferase (MNXR55638_i), EC 2.7.6.3
   H(+) + 2-Amino-4-hydroxy-6-hydroxymethyl-7,8-dihydropteridine diphosphate + AMP <=> ATP + 2-amino-6-(hydroxymethyl)-7,8-dihydropteridin-4-ol  (intracellular)
   Genes: Rcas_2431 or MetaCyc_GH89_2456_MONOMER

7. 2-amino-4-hydroxy-6-(D-erythro-1,2,3-trihydroxypropyl)-7,8-dihydropteridine glycolaldehyde-lyase (MNXR1567_i), EC 4.1.2.25
   7,8-dihydroneopterin <=> glycolaldehyde + 2-amino-6-(hydroxymethyl)-7,8-dihydropteridin-4-ol  (intracellular)

8. GTP 8,9-hydrolase (MNXR59148_i), EC 3.5.4.16
   H(+) + H2O + GTP <=> Formamidopyrimidine nucleoside triphosphate  (intracellular)
   Genes: Rcas_0301

9. formamidopyrimidine nucleoside triphosphate amidohydrolase (MNXR59764_i), EC 3.5.4.16
   H2O + Formamidopyrimidine nucleoside triphosphate <=> 2 H(+) + formate + triaminopyrimidine triphosphate  (intracellular)
   Genes: Rcas_0301

10. 2,5-Diaminopyrimidine nucleoside triphosphate mutase (MNXR59765_i), EC 3.5.4.16
   H(+) + triaminopyrimidine triphosphate <=> 2,5-Diamino-6-(5'-triphosphoryl-3',4'-trihydroxy-2'-oxopentyl)- amino-4-oxopyrimidine  (intracellular)
   Genes: Rcas_0301

11. 2-Amino-4-hydroxy-6-(erythro-1,2,3-trihydroxypropyl) dihydropteridine triphosphate hydrolase (MNXR59688_i), EC 3.5.4.16
   H(+) + H2O + 7,8-dihydroneopterin 3'-triphosphate(4-) <=> 2,5-Diamino-6-(5'-triphosphoryl-3',4'-trihydroxy-2'-oxopentyl)- amino-4-oxopyrimidine  (intracellular)
   Genes: Rcas_0301

12. GTP 8,9-lyase (cyclic pyranopterin monophosphate-forming) (MNXR61132_i), EC 4.1.99.18
   H2O + GTP <=> diphosphate(3-) + cyclic pyranopterin monophosphate hydrate  (intracellular)
   Genes: Rcas_1759 or Rcas_3870

13. R09395 (MNXR61133_i)
   cyclic pyranopterin monophosphate hydrate + 2 a sulfur acceptor <=> Molybdopterin  (intracellular)
   Genes: Rcas_1862 or Rcas_2923

14. R04638 (MNXR1717_i), EC 3.6.1.-, 3.6.1.n4
   H2O + 7,8-dihydroneopterin 3'-triphosphate(4-) <=> H(+) + diphosphate(3-) + 7,8-dihydroneopterin 3'-phosphate(2-)  (intracellular)

15. R04621 (MNXR1716_i), EC 3.6.1.-
   phosphate + 7,8-dihydroneopterin <=> 7,8-dihydroneopterin 3'-phosphate(2-) + H2O  (intracellular)

16. 7-aminomethyl-7-carbaguanine:NADP+ oxidoreductase (MNXR8748_i), EC 1.7.1.13
   3 H(+) + 7-cyano-7-deazaguanine + 2 NADPH <=> 7-ammoniomethyl-7-deazaguanine + 2 NADP(+)  (intracellular)

17. 5,6,7,8-tetrahydrofolate:NADP+ oxidoreductase (MNXR1561_i), EC 1.5.1.3
   H(+) + dihydrofolate(2-) + NADPH <=> NADP(+) + (6S)-5,6,7,8-tetrahydrofolate  (intracellular)

18. 2-Amino-4-hydroxy-6-(erythro-1,2,3-trihydroxypropyl) dihydropteridine triphosphate phosphohydrolase (alkaline optimum) (MNXR603_i), EC 3.1.3.1
   3 H2O + 7,8-dihydroneopterin 3'-triphosphate(4-) <=> 2 H(+) + 3 phosphate + 7,8-dihydroneopterin  (intracellular)
   Genes: Rcas_3268

19. 2-amino-4-hydroxy-6-(erythro-1,2,3-trihydroxypropyl) dihydropteridine triphosphate lyase (MNXR4511_i), EC 4.2.3.12
   H(+) + triphosphate(4-) + 6-pyruvoyl-5,6,7,8-tetrahydropterin <=> H(+) + 7,8-dihydroneopterin 3'-triphosphate(4-)  (intracellular)
   Genes: Rcas_0300 or MetaCyc_GH89_306_MONOMER

20. 7,8-dihydroneopterin 3'-triphosphate acetaldehyde-lyase (6-carboxy-5,6,7,8-tetrahydropterin and triphosphate-forming) (MNXR19140_i), EC 4.1.2.50
   H(+) + H2O + 7,8-dihydroneopterin 3'-triphosphate(4-) <=> 2 H(+) + 6-carboxy-5,6,7,8-tetrahydropterin + triphosphate(4-) + acetaldehyde  (intracellular)
   Genes: Rcas_0300

Genes: Rcas_0087, MetaCyc_GH89_89_MONOMER, Rcas_2431, MetaCyc_GH89_2456_MONOMER, Rcas_0301, Rcas_3268, Rcas_0300, MetaCyc_GH89_306_MONOMER, Rcas_1759, Rcas_3870, Rcas_1862, Rcas_2923, MetaCyc_GH89_1503_MONOMER